SRR9275192.asm1 (Gibbons-Lab/2021_microbiome_course_data): Transport of unknown mechanism
Organism: an organism or community that the file does not name
5 reactions.
The model file names no subsystems; reactions are grouped by the subsystem or pathway that their identifiers have in BiGG, VMH, KEGG or MetaCyc, so a group may be only a fragment of its pathway.

reaction | equation | compartment | EC | gene rule | PMID
Acetamide transport, extracellular | Acetamide [extracellular space] → Acetamide [cytosol] | several | - | - | -
Release of biotin across the basolatral membrane | Biotin [cytosol] ⇌ Biotin [extracellular space] | several | - | - | -
DHPt | 4,5-dihydroxy-2,3-pentanedione [cytosol] → 4,5-dihydroxy-2,3-pentanedione [extracellular space] | several | - | - | -
IBTOLt | Isobutanol [cytosol] → Isobutanol [extracellular space] | several | - | - | -
Thiamine transprot (passive - red blood cell) | Thiamin [extracellular space] ⇌ Thiamin [cytosol] | several | - | - | -